AGORA 1.03 Enterococcus casseliflavus ATCC 12755: Vitamin B6 metabolism
Organism: Enterococcus casseliflavus ATCC 12755
7 reactions and 12 genes.

1. Erythrose 4-phosphate dehydrogenase (E4PD), EC 1.2.1.72
   D-Erythrose 4-phosphate + Water + Nicotinamide adenine dinucleotide <=> 4-Phospho-D-erythronate + 2 proton + Nicotinamide adenine dinucleotide - reduced  (cytosol)
   Genes: 888066.3.peg.1914 or 888066.3.peg.441

2. Erythronate 4-phosphate (4per) dehydrogenase (PERD), EC 1.1.1.290
   4-Phospho-D-erythronate + Nicotinamide adenine dinucleotide <=> proton + Nicotinamide adenine dinucleotide - reduced + 2-Oxo-3-hydroxy-4-phosphobutanoate  (cytosol)
   Genes: 888066.3.peg.133 or 888066.3.peg.1771 or 888066.3.peg.226 or 888066.3.peg.2377 or 888066.3.peg.411 or 888066.3.peg.679

3. O-Phospho-4-hydroxy-L-threonine:2-oxoglutarate aminotransferase (OHPBAT), EC 2.6.1.52
   L-glutamate(1-) + 2-Oxo-3-hydroxy-4-phosphobutanoate <=> 2-Oxoglutarate + O-Phospho-4-hydroxy-L-threonine  (cytosol)
   Genes: 888066.3.peg.132

4. 4-Hydroxy-L-threonine synthase (4HTHRS), EC 4.2.3, 4.2.3.1
   Water + O-Phospho-4-hydroxy-L-threonine => 4-Hydroxy-L-threonine + hydrogenphosphate  (cytosol)
   Genes: g.3600.peg.91

5. Pyridoxamine Kinase (PYDAMK), EC 2.7.1.35
   ATP + Pyridoxamine => ADP + proton + Pyridoxamine 5-phosphate  (cytosol)
   Genes: g.3600.peg.889

6. Pyridoxal Kinase (PYDXK), EC 2.7.1.35
   ATP + Pyridoxal => ADP + proton + Pyridoxal 5-phosphate  (cytosol)
   Genes: 888066.3.peg.1394

7. Pyridoxine Kinase (PYDXNK), EC 2.7.1.35
   ATP + Pyridoxine => ADP + proton + Pyridoxine 5-phosphate  (cytosol)
   Genes: g.3600.peg.889

Genes: g.3600.peg.91, 888066.3.peg.1914, 888066.3.peg.441, 888066.3.peg.132, 888066.3.peg.133, 888066.3.peg.1771, 888066.3.peg.226, 888066.3.peg.2377, 888066.3.peg.411, 888066.3.peg.679, g.3600.peg.889, 888066.3.peg.1394